m9-EX_glc_e:3.72-EX_fru_e:0.66Context_Model (extrevaro/e-merlin): Iron uptake and metabolism
Organism: Pseudomonas putida KT2440
13 reactions and 19 genes.
The model file names no subsystems; reactions are grouped by the subsystem or pathway that their identifiers have in BiGG, VMH, KEGG or MetaCyc, so a group may be only a fragment of its pathway.

1. L Aspartate 3 hydroxylase (ASP3H)
   2-Oxoglutarate + L-Aspartate + O2 -> Erythro 3 HydroxyL aspartate + CO2 + Succinate  (cytosol)
   Genes: PP_4222

2. Ferribactin synthase  P putida specific (FBACS)
   L-2,4-Diaminobutanoate + Erythro 3 HydroxyL aspartate + L-Aspartate + Glycine + N5 hydroxyL ornithine + Ornithine + L-Serine -> Ferribactin Pputida KT2440 specific + 6 H2O  (cytosol)
   Genes: PP_4219 and PP_4220 and PP_4221 and PP_4243

3. Flavodoxin reductase (NADPH) (FLDR2)
   2 Flavodoxin semi oxidized + NADPH -> 2 Flavodoxin reduced + H+ + NADP+  (cytosol)
   Genes: PP_1638 and PP_4628

4. Ferredoxin oxidoreductase (FRDO4r)
   2 Ferredoxin oxided form 2Fe 2S + H+ + NADP+ <-> 2 Ferredoxin oxided form 2Fe 2S + NADPH  (cytosol)
   Genes: PP_0847 and PP_4646

5. Ferredoxin oxidoreductase (FRDO7r)
   2 Ferredoxin oxided form 2Fe 2S + H+ + NAD+ <-> 2 Ferredoxin oxided form 2Fe 2S + NADH  (cytosol)
   Genes: PP_0847 and PP_4646

6. L ornithine 5 monooxygenase (ORN5O)
   O2 + NADH + Ornithine -> H2O + N5 hydroxyL ornithine + NAD+  (cytosol)
   Genes: PP_3796

7. Pyoverdine maduration I (PYOVDM1)
   Ferribactin Pputida KT2440 specific -> Pyoverdine precursor I  (periplasm)
   Genes: PP_4212 and PP_4214 and PP_4215

8. Pyoverdine maduration 2 (PYOVDM2)
   Pyoverdine precursor I -> Pyoverdine P putida specific  (periplasm)
   Genes: PP_4213

9. Pyoverdine export system (PYOVD2tex)
   ATP C10H12N5O13P3 [cytosol] + H2O [cytosol] + Pyoverdine P putida specific [periplasm] -> ADP C10H12N5O10P2 [cytosol] + H+ [cytosol] + Phosphate [cytosol] + Pyoverdine P putida specific [extracellular space]
   Genes: PP_4209 and PP_4210 and PP_4211

10. Pyoverdine export system (PYOVDtex)
   ATP C10H12N5O13P3 [cytosol] + H2O [cytosol] + Pyoverdine [periplasm] -> ADP C10H12N5O10P2 [cytosol] + H+ [cytosol] + Phosphate [cytosol] + Pyoverdine [extracellular space]
   Genes: PP_4209 and PP_4210 and PP_4211

11. Ferric dicitrate chelation (FE3DCITCH)
   2 Citrate + Iron (Fe3+) <-> Fe(III)dicitrate  (cytosol)
   Genes: PP_s0001

12. Ferric dicitrate reductase  fmn (FE3DCITR3)
   Reduced FMN + 2 Fe(III)dicitrate -> 4 Citrate + FMN C17H19N4O9P + 2 Fe2+ + 2 H+  (cytosol)
   Genes: PP_1638 or PP_4646

13. FMN reductase (FMNRx2_copy2), EC 1.5.1.-, 1.5.1.38, 1.5.1.39
   FMN C17H19N4O9P + H+ + NADPH -> Reduced FMN + NADP+  (cytosol)
   Genes: PP_0236 or PP_1638 or PP_4646